# Biosynthesis of cofactors - Microbacterium jiangjiandongii
KEGG pathway mji01240
Organism: Microbacterium jiangjiandongii (Prokaryotes > Bacteria > Actinomycetota > Microbacterium)
Derived from the reference map by orthology, which does not show that the pathway is active here.
Only part of this genome's gene assignments is listed here.
Class: Pathway map

## Adenine ribonucleotide biosynthesis, IMP => ADP,ATP (module M00049, complete in this genome)
1. IMP => N6-(1,2-Dicarboxyethyl)-AMP. GTP + IMP + L-Aspartate <=> GDP + Orthophosphate + N6-(1,2-Dicarboxyethyl)-AMP (R01135, EC 6.3.4.4). Catalysed by adenylosuccinate synthase: QNO14_00260.
2. N6-(1,2-Dicarboxyethyl)-AMP => AMP. N6-(1,2-Dicarboxyethyl)-AMP <=> Fumarate + AMP (R01083, EC 4.3.2.2). Catalysed by adenylosuccinate lyase: purB (QNO14_15030).
3. AMP => ADP. Reaction R00127 or R00333.
4. ADP => ATP. ATP + NDP <=> ADP + Nucleoside triphosphate (R00331, EC 2.7.4.6). Catalysed by nucleoside-diphosphate kinase: ndk (QNO14_07380).

## Coenzyme A biosynthesis, pantothenate => CoA (module M00120, complete in this genome)
1. Pantothenate => D-4'-Phosphopantothenate. ATP + Pantothenate <=> ADP + D-4'-Phosphopantothenate (R03018, EC 2.7.1.33). Catalysed by type I pantothenate kinase: coaA (QNO14_02270).
2. D-4'-Phosphopantothenate => (R)-4'-Phosphopantothenoyl-L-cysteine. Reaction R04230 or R04231.
3. (R)-4'-Phosphopantothenoyl-L-cysteine => Pantetheine 4'-phosphate. Reaction R03269.
4. Pantetheine 4'-phosphate => Dephospho-CoA. ATP + Pantetheine 4'-phosphate <=> Diphosphate + Dephospho-CoA (R03035, EC 2.7.7.3). Catalysed by pantetheine-phosphate adenylyltransferase: coaD (QNO14_07910).
5. Dephospho-CoA => CoA. ATP + Dephospho-CoA <=> ADP + CoA (R00130, EC 2.7.1.24). Catalysed by dephospho-CoA kinase: coaE (QNO14_05485).

## Heme biosynthesis, plants and bacteria, glutamate => heme (module M00121, partly present)
1. L-Glutamate => L-Glutamyl-tRNA(Glu). tRNA(Glu) + L-Glutamate + ATP <=> L-Glutamyl-tRNA(Glu) + Diphosphate + AMP (R05578, EC 6.1.1.17). Catalysed by glutamyl-tRNA synthetase: gltX (QNO14_08060).
2. L-Glutamyl-tRNA(Glu) => (S)-4-Amino-5-oxopentanoate. Reaction R04109.
3. (S)-4-Amino-5-oxopentanoate => 5-Aminolevulinate. 5-Aminolevulinate <=> (S)-4-Amino-5-oxopentanoate (R02272, EC 5.4.3.8). Catalysed by glutamate-1-semialdehyde 2,1-aminomutase: hemL (QNO14_13985).
4. 5-Aminolevulinate => Porphobilinogen. 2 5-Aminolevulinate <=> Porphobilinogen + 2 H2O (R00036, EC 4.2.1.24). Catalysed by porphobilinogen synthase: hemB (QNO14_13990).
5. Porphobilinogen => Hydroxymethylbilane. 4 Porphobilinogen + H2O <=> Hydroxymethylbilane + 4 Ammonia (R00084, EC 2.5.1.61). Catalysed by hydroxymethylbilane synthase: hemC (QNO14_14000).
6. Hydroxymethylbilane => Uroporphyrinogen III. Reaction R03165.
7. Uroporphyrinogen III => Coproporphyrinogen III. Uroporphyrinogen III <=> Coproporphyrinogen III + 4 CO2 (R03197, EC 4.1.1.37). Catalysed by uroporphyrinogen decarboxylase: hemE (QNO14_14030).
8. Coproporphyrinogen III => Protoporphyrinogen IX. Reaction R03220 or R06895.
9. Protoporphyrinogen IX => Protoporphyrin. Protoporphyrinogen IX + 3 Oxygen <=> Protoporphyrin + 3 Hydrogen peroxide (R03222, EC 1.3.3.4). Catalysed by protoporphyrinogen/coproporphyrinogen III oxidase: hemG (QNO14_14025).
10. Protoporphyrin => Heme. Reaction R00310.

## NAD biosynthesis, aspartate => quinolinate => NAD (module M00115, partly present)
1. L-Aspartate => Iminoaspartate. L-Aspartate + Oxygen <=> Iminoaspartate + Hydrogen peroxide (R00481, EC 1.4.3.16). Catalysed by L-aspartate oxidase: nadB (QNO14_08835).
2. Iminoaspartate => Quinolinate. Quinolinate + 2 H2O + Orthophosphate <=> Iminoaspartate + Glycerone phosphate (R04292, EC 2.5.1.72). Catalysed by quinolinate synthase: nadA (QNO14_08830).
3. Quinolinate => Nicotinate D-ribonucleotide. Nicotinate D-ribonucleotide + Diphosphate + CO2 <=> Quinolinate + 5-Phospho-alpha-D-ribose 1-diphosphate (R03348, EC 2.4.2.19). Catalysed by nicotinate-nucleotide pyrophosphorylase (carboxylating): nadC (QNO14_08840).
4. Nicotinate D-ribonucleotide => Deamino-NAD+. ATP + Nicotinate D-ribonucleotide <=> Diphosphate + Deamino-NAD+ (R03005, EC 2.7.7.18). Catalysed by nicotinate-nucleotide adenylyltransferase: nadD (QNO14_07330).
5. Deamino-NAD+ => NAD+. Reaction R00189 or R00257.

## Pyrimidine ribonucleotide biosynthesis, UMP => UDP/UTP,CDP/CTP (module M00052, partly present)
1. UMP <=> UDP. ATP + UMP <=> ADP + UDP (R00158, EC 2.7.4.22). Catalysed by uridylate kinase: pyrH (QNO14_07740).
2. UDP <=> UTP. ATP + UDP <=> ADP + UTP (R00156, EC 2.7.4.6). Catalysed by nucleoside-diphosphate kinase: ndk.
3. UTP => CTP. Reaction R00571 or R00573.
4. CTP <=> CDP. ATP + CDP <=> ADP + CTP (R00570, EC 2.7.4.6). Catalysed by nucleoside-diphosphate kinase: ndk.

## Further reactions
  Isochorismate => 2-Succinyl-5-enolpyruvyl-6-hydroxy-3-cyclohexene-1-carboxylate. Isochorismate + 2-Oxoglutarate <=> 2-Succinyl-5-enolpyruvyl-6-hydroxy-3-cyclohexene-1-carboxylate + CO2 (R08165, EC 2.2.1.9). Catalysed by 2-succinyl-5-enolpyruvyl-6-hydroxy-3-cyclohexene-1-carboxylate synthase: QNO14_11935.
  (1R,6R)-6-Hydroxy-2-succinylcyclohexa-2,4-diene-1-carboxylate => 2-Succinylbenzoate. 2-Succinylbenzoate + H2O <=> (1R,6R)-6-Hydroxy-2-succinylcyclohexa-2,4-diene-1-carboxylate (R04031, EC 4.2.1.113). Catalysed by o-succinylbenzoate synthase: menC (QNO14_00975).
  Malonyl-[acp] methyl ester => 3-Ketoglutaryl-[acp] methyl ester. Malonyl-[acp] methyl ester + Malonyl-[acyl-carrier protein] <=> 3-Ketoglutaryl-[acp] methyl ester + CO2 + Acyl-carrier protein (R10115, EC 2.3.1.179). Catalysed by 3-oxoacyl-[acyl-carrier-protein] synthase II: QNO14_06995.
  3-Ketoglutaryl-[acp] methyl ester => 3-Hydroxyglutaryl-[acp] methyl ester. 3-Ketoglutaryl-[acp] methyl ester + NADPH + H+ <=> 3-Hydroxyglutaryl-[acp] methyl ester + NADP+ (R10116, EC 1.1.1.100). Catalysed by 3-oxoacyl-[acyl-carrier protein] reductase: fabG (QNO14_14460).
  Glutaryl-[acp] methyl ester => 3-Ketopimeloyl-[acp] methyl ester. Glutaryl-[acp] methyl ester + Malonyl-[acyl-carrier protein] <=> 3-Ketopimeloyl-[acp] methyl ester + CO2 + Acyl-carrier protein (R10119, EC 2.3.1.179). Catalysed by 3-oxoacyl-[acyl-carrier-protein] synthase II: QNO14_06995.
  3-Ketopimeloyl-[acp] methyl ester => 3-Hydroxypimeloyl-[acp] methyl ester. 3-Ketopimeloyl-[acp] methyl ester + NADPH + H+ <=> 3-Hydroxypimeloyl-[acp] methyl ester + NADP+ (R10120, EC 1.1.1.100). Catalysed by 3-oxoacyl-[acyl-carrier protein] reductase: fabG.
  GTP => 2,5-Diamino-6-(5-phospho-D-ribosylamino)pyrimidin-4(3H)-one. GTP + 4 H2O <=> Formate + 2,5-Diamino-6-(5-phospho-D-ribosylamino)pyrimidin-4(3H)-one + 2 Orthophosphate (R00425, EC 3.5.4.25). Catalysed by 3,4-dihydroxy 2-butanone 4-phosphate synthase / GTP cyclohydrolase II: ribA (QNO14_02970).
  2,5-Diamino-6-(5-phospho-D-ribosylamino)pyrimidin-4(3H)-one => 5-Amino-6-(5'-phosphoribosylamino)uracil. 2,5-Diamino-6-(5-phospho-D-ribosylamino)pyrimidin-4(3H)-one + H2O <=> 5-Amino-6-(5'-phosphoribosylamino)uracil + Ammonia (R03459, EC 3.5.4.26). Catalysed by diaminohydroxyphosphoribosylaminopyrimidine deaminase / 5-amino-6-(5-phosphoribosylamino)uracil reductase: ribD (QNO14_02980).
  5-Amino-6-(5'-phosphoribosylamino)uracil => 5-Amino-6-(5'-phospho-D-ribitylamino)uracil. 5-Amino-6-(5'-phospho-D-ribitylamino)uracil + NADP+ <=> 5-Amino-6-(5'-phosphoribosylamino)uracil + NADPH + H+ (R03458, EC 1.1.1.193). Catalysed by diaminohydroxyphosphoribosylaminopyrimidine deaminase / 5-amino-6-(5-phosphoribosylamino)uracil reductase: ribD.
  D-Ribulose 5-phosphate => L-3,4-Dihydroxybutan-2-one 4-phosphate. D-Ribulose 5-phosphate <=> L-3,4-Dihydroxybutan-2-one 4-phosphate + Formate (R07281, EC 4.1.99.12). Catalysed by 3,4-dihydroxy 2-butanone 4-phosphate synthase / GTP cyclohydrolase II: ribA.
  5-Amino-6-(1-D-ribitylamino)uracil + L-3,4-Dihydroxybutan-2-one 4-phosphate => 6,7-Dimethyl-8-(D-ribityl)lumazine. 5-Amino-6-(1-D-ribitylamino)uracil + L-3,4-Dihydroxybutan-2-one 4-phosphate <=> 6,7-Dimethyl-8-(D-ribityl)lumazine + 2 H2O + Orthophosphate (R04457, EC 2.5.1.78). Catalysed by 6,7-dimethyl-8-ribityllumazine synthase: ribH (QNO14_02965).
  Thiamin monophosphate => Thiamin diphosphate. ATP + Thiamin monophosphate <=> ADP + Thiamin diphosphate (R00617, EC 2.7.4.16). Catalysed by thiamine-monophosphate kinase: thiL (QNO14_07930).
  Coproporphyrinogen III => Coproporphyrin III. Coproporphyrinogen III + 3 Oxygen <=> Coproporphyrin III + 3 Hydrogen peroxide (R04178, EC 1.3.3.15). Catalysed by protoporphyrinogen/coproporphyrinogen III oxidase: hemG.
  D-Fructose 6-phosphate => D-Mannose 6-phosphate. D-Mannose 6-phosphate <=> D-Fructose 6-phosphate (R00772, EC 5.3.1.8). Catalysed by mannose-6-phosphate isomerase: manA (QNO14_03365).
  7,8-Dihydroneopterin => 6-(Hydroxymethyl)-7,8-dihydropterin. 7,8-Dihydroneopterin <=> Glycolaldehyde + 6-(Hydroxymethyl)-7,8-dihydropterin (R03504, EC 4.1.2.25). Catalysed by 7,8-dihydroneopterin aldolase/epimerase/oxygenase: folB (QNO14_00925).
  6-(Hydroxymethyl)-7,8-dihydropterin => Dihydropteroate. 6-(Hydroxymethyl)-7,8-dihydropterin + 4-Aminobenzoate <=> Dihydropteroate + H2O (R03066, EC 2.5.1.15). Catalysed by dihydropteroate synthase: folP (QNO14_00920).
  6-Hydroxymethyl-7,8-dihydropterin diphosphate => Dihydropteroate. 6-Hydroxymethyl-7,8-dihydropterin diphosphate + 4-Aminobenzoate <=> Diphosphate + Dihydropteroate (R03067, EC 2.5.1.15). Catalysed by dihydropteroate synthase: folP.
  D-Glucose 1-phosphate => UDP-glucose. UTP + D-Glucose 1-phosphate <=> Diphosphate + UDP-glucose (R00289, EC 2.7.7.9). Catalysed by UTP--glucose-1-phosphate uridylyltransferase: galU (QNO14_09915).
  2-Oxo-3-hydroxy-4-phosphobutanoate <=> O-Phospho-4-hydroxy-L-threonine. O-Phospho-4-hydroxy-L-threonine + 2-Oxoglutarate <=> 2-Oxo-3-hydroxy-4-phosphobutanoate + L-Glutamate (R05085, EC 2.6.1.52). Catalysed by phosphoserine aminotransferase: serC (QNO14_10300).
  L-Glutamine => Carbamoyl phosphate. 2 ATP + L-Glutamine + HCO3- + H2O <=> 2 ADP + Orthophosphate + L-Glutamate + Carbamoyl phosphate (R00575, EC 6.3.5.5). Catalysed by carbamoyl-phosphate synthase large subunit: carB (QNO14_06195); carbamoyl-phosphate synthase small subunit: carA (QNO14_06200).
  Orotate + 5-Phospho-alpha-D-ribose 1-diphosphate => Orotidine 5'-phosphate. Orotidine 5'-phosphate + Diphosphate <=> Orotate + 5-Phospho-alpha-D-ribose 1-diphosphate (R01870, EC 2.4.2.10). Catalysed by orotate phosphoribosyltransferase: pyrE (QNO14_14240).
  Orotidine 5'-phosphate => UMP. Orotidine 5'-phosphate <=> UMP + CO2 (R00965, EC 4.1.1.23). Catalysed by orotidine-5'-phosphate decarboxylase: pyrF (QNO14_06190).
  (2S)-Lactyl-2-diphospho-5'-guanosine + 7,8-Didemethyl-8-hydroxy-5-deazariboflavin => Coenzyme F420-0. 7,8-Didemethyl-8-hydroxy-5-deazariboflavin + (2S)-Lactyl-2-diphospho-5'-guanosine <=> Coenzyme F420-0 + GMP (R09398, EC 2.7.8.28). Catalysed by LPPG:FO 2-phospho-L-lactate transferase: cofD (QNO14_13980).
  Tetrahydrofolate => 5,10-Methylenetetrahydrofolate. 5,10-Methylenetetrahydrofolate + Glycine + H2O <=> Tetrahydrofolate + L-Serine (R00945, EC 2.1.2.1). Catalysed by glycine hydroxymethyltransferase: glyA (QNO14_02845).
  Chorismate => 4-Amino-4-deoxychorismate. Chorismate + L-Glutamine <=> 4-Amino-4-deoxychorismate + L-Glutamate (R01716, EC 2.6.1.85). Catalysed by para-aminobenzoate synthetase: QNO14_07225.
  Heme => Heme O. Heme + H2O + trans,trans-Farnesyl diphosphate <=> Heme O + Diphosphate (R07411, EC 2.5.1.141). Catalysed by heme o synthase: QNO14_05615.
  GTP => 7,8-Dihydroneopterin 3'-triphosphate. GTP + H2O <=> 7,8-Dihydroneopterin 3'-triphosphate + Formate (R00424, EC 3.5.4.16). Catalysed by GTP cyclohydrolase IA: folE (QNO14_00915).
  Enzyme N6-(dihydrolipoyl)lysine <=> Enzyme N6-(lipoyl)lysine. Enzyme N6-(dihydrolipoyl)lysine + NAD+ <=> Enzyme N6-(lipoyl)lysine + NADH + H+ (R07618, EC 1.8.1.4). Catalysed by dihydrolipoyl dehydrogenase: lpdA (QNO14_05120), lpdA (QNO14_06600).
  Pyridoxal <=> Pyridoxal phosphate. ATP + Pyridoxal <=> ADP + Pyridoxal phosphate (R00174, EC 2.7.1.35). Catalysed by pyridoxine kinase: pdxY (QNO14_06375).
  L-Methionine => S-Adenosyl-L-methionine. Orthophosphate + Diphosphate + S-Adenosyl-L-methionine <=> ATP + L-Methionine + H2O (R00177, EC 2.5.1.6). Catalysed by S-adenosylmethionine synthetase: metK (QNO14_06175).
  Pyridoxine <=> Pyridoxine phosphate. ATP + Pyridoxine <=> ADP + Pyridoxine phosphate (R01909, EC 2.7.1.35). Catalysed by pyridoxine kinase: pdxY.
  Octanoic acid => [Lipoyl-carrier protein E2]-N6-octanoyl-L-lysine. ATP + Octanoic acid + Lipoyl-carrier protein E2 <=> [Lipoyl-carrier protein E2]-N6-octanoyl-L-lysine + AMP + Diphosphate (R12429, EC 6.3.1.20). Catalysed by lipoate---protein ligase: QNO14_13195.

## Other genes on the map
  folK (QNO14_00930): 2-amino-4-hydroxy-6-hydroxymethyldihydropteridine diphosphokinase [K00950; EC 2.7.6.3]

## Modules complete in this genome
  Adenine ribonucleotide biosynthesis, IMP => ADP,ATP (M00049)
  Coenzyme A biosynthesis, pantothenate => CoA (M00120)
